One subsystem of phaeogem Ectocarpus sp2 MALE, a genome-scale metabolic model of Ectocarpus: 7 reactions and 20 genes.

1. AMP aminohydrolase
   H+ + AMP + H2O → IMP + ammonium  (cytosol)
   Genes: (Ecto_sp2_M_contig137_2633_1) or (Ecto_sp2_M_contig137_2632_1)

2. IMP:NAD+ oxidoreductase
   IMP + H2O + NAD+ ⇌ XMP + NADH + H+  (cytosol)
   Genes: (Ecto_sp2_M_contig269_7431_1) or (Ecto_sp2_M_contig1816_4814_1) or (Ecto_sp2_M_contig4196_10227_1)

3. Xanthosine 5'-phosphate phosphohydrolase
   XMP + H2O → xanthosine + phosphate  (cytosol)
   Genes: (Ecto_sp2_M_contig11264_981_1) or (Ecto_sp2_M_contig8303_15294_1) or (Ecto_sp2_M_contig9259_16193_1) or (Ecto_sp2_M_contig323_8585_1) or (Ecto_sp2_M_contig2121_5885_1) or (Ecto_sp2_M_contig941_16331_1) or (Ecto_sp2_M_contig5707_12382_1) or (Ecto_sp2_M_contig2563_7133_1) or (Ecto_sp2_M_contig788_14878_1) or (Ecto_sp2_M_contig307_8262_1)

4. purine nucleosidase
   xanthosine + H2O → D-ribofuranose + xanthine  (cytosol)
   Genes: (Ecto_sp2_M_contig7796_14797_1) or (Ecto_sp2_M_contig3339_8775_1) or (Ecto_sp2_M_contig9342_16267_1)

5. xanthine:NAD+ oxidoreductase
   xanthine + NAD+ + H2O ⇌ urate + NADH + H+  (cytosol)
   Genes: (Ecto_sp2_M_contig374_9471_1) or (Ecto_sp2_M_contig237_6608_1)

6. Inosine 5'-monophosphate phosphohydrolase
   IMP + H2O → inosine + phosphate  (cytosol)
   Genes: (Ecto_sp2_M_contig9259_16193_1) or (Ecto_sp2_M_contig2121_5885_1) or (Ecto_sp2_M_contig323_8585_1) or (Ecto_sp2_M_contig8303_15294_1) or (Ecto_sp2_M_contig2563_7133_1) or (Ecto_sp2_M_contig11264_981_1) or (Ecto_sp2_M_contig5707_12382_1) or (Ecto_sp2_M_contig788_14878_1) or (Ecto_sp2_M_contig307_8262_1) or (Ecto_sp2_M_contig941_16331_1)

7. Xanthine:NAD+ oxidoreductase
   hypoxanthine + NAD+ + H2O → xanthine + NADH + H+  (cytosol)
   Genes: (Ecto_sp2_M_contig374_9471_1) or (Ecto_sp2_M_contig237_6608_1)

Genes: Ecto_sp2_M_contig137_2633_1, Ecto_sp2_M_contig137_2632_1, Ecto_sp2_M_contig269_7431_1, Ecto_sp2_M_contig1816_4814_1, Ecto_sp2_M_contig4196_10227_1, Ecto_sp2_M_contig9259_16193_1, Ecto_sp2_M_contig2121_5885_1, Ecto_sp2_M_contig323_8585_1, Ecto_sp2_M_contig8303_15294_1, Ecto_sp2_M_contig2563_7133_1, Ecto_sp2_M_contig11264_981_1, Ecto_sp2_M_contig5707_12382_1, Ecto_sp2_M_contig788_14878_1, Ecto_sp2_M_contig307_8262_1, Ecto_sp2_M_contig941_16331_1, Ecto_sp2_M_contig374_9471_1, Ecto_sp2_M_contig237_6608_1, Ecto_sp2_M_contig7796_14797_1, Ecto_sp2_M_contig3339_8775_1, Ecto_sp2_M_contig9342_16267_1

Subsystem: adenosine nucleotides degradation I